2702.167 (emmamglass/bacterialvaginosis_interactions): Alanine, aspartate and glutamate metabolism
Organism: Gardnerella vaginalis
9 reactions and 13 genes.
The model file names no subsystems; reactions are grouped by the subsystem or pathway that their identifiers have in BiGG, VMH, KEGG or MetaCyc, so a group may be only a fragment of its pathway.
Gene identifiers with a prefix, such as gvg:HMPREF0421_20588, appear to be sequence matches in KEGG and can belong to other species.

- L-Aspartate + Citrulline + ATP => L-Argininosuccinate + PPi + AMP + 2 H+ in the cytosol. ARGSS (EC 6.3.4.5), encoded by gvg:HMPREF0421_20588.
- L-Argininosuccinate <=> L-Arginine + Fumarate in the cytosol. 2-(Nomega-L-arginino)succinate arginine-lyase (fumarate-forming) (EC 4.3.2.1), encoded by gvg:HMPREF0421_20589.
- NADP + 2 L-Glutamate <=> NADPH + 2-Oxoglutarate + L-Glutamine + H+ in the cytosol. GOGAT (EC 1.4.1.13), encoded by dps:DP0632 or tle:Tlet_0421.
- H2O + NADP + L-Glutamate <=> NADPH + NH3 + 2-Oxoglutarate + H+ in the cytosol. Glutamate Dehydrogenase 2 (EC 1.4.1.3, 1.4.1.4), encoded by dps:DP0632 or tle:Tlet_0421.
- 2-Oxoglutarate + L-Alanine <=> Pyruvate + L-Glutamate in the cytosol. ALT (EC 2.6.1.2), encoded by gvg:HMPREF0421_20226 or gvg:HMPREF0421_20798.
- ATP + NH3 + L-Glutamate => ADP + Phosphate + L-Glutamine + H+ in the cytosol. Glutamate-Ammonia Ligase (EC 6.3.1.2), encoded by gvg:HMPREF0421_20432 or gva:HMPREF0424_1112.
- L-Glutamine + D-fructose-6-phosphate <=> D-Glucosamine phosphate + L-Glutamate in the cytosol. Glucosamine--Fructose-6-Phosphate Aminotransferase (Isomerizing) (EC 2.6.1.16), encoded by gvh:HMPREF9231_0647.
- 2-Oxoglutarate + L-Aspartate <=> L-Glutamate + Oxaloacetate in the cytosol. 2-oxoglutarate-glutamate aminotransferase (EC 2.6.1.1), encoded by gvg:HMPREF0421_20325.
- H2O + L-Glutamine => NH3 + L-Glutamate in the cytosol. GLUN (EC 3.5.1.2, 3.5.1.38, 6.3.5.4), encoded by haxi:HAALTHF_04080n or gvg:HMPREF0421_20758 or gvg:HMPREF0421_20757.